One subsystem of KBase model GCF_000012985.1, a genome-scale metabolic model of Hahella chejuensis KCTC 2396: 3 reactions and 7 genes.
The model file names no subsystems; reactions are grouped by the subsystem or pathway that their identifiers have in BiGG, VMH, KEGG or MetaCyc, so a group may be only a fragment of its pathway.

1. maltose glucohydrolase, EC 3.2.1.20
   H2O + Maltose => 2 D-Glucose  (cytosol)
   Genes: HCH_RS00915 and HCH_RS28930 and HCH_RS00940 and HCH_RS18505

2. alpha,alpha-Trehalose-6-phosphate phosphoglucohydrolase, EC 3.2.1.122, 3.2.1.93
   H2O + Trehalose 6-phosphate <=> D-Glucose + D-glucose-6-phosphate  (cytosol)
   Genes: HCH_RS29145 and HCH_RS02205

3. cellobiose glucohydrolase, EC 3.2.1.21
   H2O + CELB => 2 beta-D-Glucose  (cytosol)
   Genes: HCH_RS30820

Genes: HCH_RS00915, HCH_RS28930, HCH_RS00940, HCH_RS18505, HCH_RS30820, HCH_RS29145, HCH_RS02205

Subsystem: Starch and sucrose metabolism